Path2Models BMID000000141776: Propanoate metabolism
Organism: Erwinia billingiae (strain Eb661)
20 reactions and 28 genes.
The model assigns no subsystems; reactions are grouped by the KEGG pathway of their KEGG reaction, so a group may be only a fragment of its pathway. Arrows are two-way because the pipeline did not curate directions.

reaction | equation | compartment | EC | gene rule | PMID
MNXR4458_i: 3-Hydroxypropionyl-CoA hydro-lyase | H2O + acryloyl-CoA(4-) <-> 3-hydroxypropanoyl-CoA(4-) | intracellular | 4.2.1.116, 4.2.1.17 | fadB or fadJ | -
MNXR3520_i: glycerone-phosphate phosphate-lyase (methylglyoxal-forming) | methylglyoxal + phosphate <-> glycerone phosphate | intracellular | 4.2.3.3 | mgsA or MetaCyc_GHYX_1601_MONOMER | -
MNXR358_i: Acetyl-CoA:carbon-dioxide ligase (ADP-forming) | H(+) + malonyl-CoA(5-) + ADP + phosphate <-> acetyl-CoA(4-) + ATP + bicarbonate | intracellular | 6.4.1.2 | accA or accD or accB or accC | -
MNXR3607_i: 3-Oxopropanoate:NAD+ oxidoreductase (decarboxylating, CoA-acetylating) | CoA + 3-oxopropanoate + NAD(+) <-> NADH(2-) + CO(2) + acetyl-CoA(4-) | intracellular | 1.2.1.-, 1.2.1.18, 1.2.1.27 | EBC_RS23025 or MetaCyc_GHYX_4366_MONOMER | -
MNXR5704_i: 3-Oxopropanoate:NADP+ oxidoreductase (decarboxylating, CoA-acetylating) | CO(2) + acetyl-CoA(4-) + NADPH <-> CoA + 3-oxopropanoate + NADP(+) | intracellular | 1.2.1.-, 1.2.1.18 | EBC_RS23025 | -
MNXR32735_i: beta-alanine:2-oxoglutarate aminotransferase | 3-oxopropanoate + L-glutamate <-> beta-alanine zwitterion + 2-oxoglutarate | intracellular | 2.6.1.19, 2.6.1.55 | puuE or gabT or EBC_RS17170 or MetaCyc_GHYX_3162_MONOMER or MetaCyc_GHYX_2397_MONOMER or MetaCyc_GHYX_2893_MONOMER | -
MNXR738_i: L-Alanine:3-oxopropanoate aminotransferase | 3-oxopropanoate + L-alanine zwitterion <-> beta-alanine zwitterion + pyruvate | intracellular | 2.6.1.18 | puuE or gabT or EBC_RS17170 | -
MNXR8994_i: 3-oxopropanoate:NADP+ oxidoreductase (CoA-malonylating) | H(+) + malonyl-CoA(5-) + NADPH <-> CoA + 3-oxopropanoate + NADP(+) | intracellular | 1.2.1.-, 1.2.1.18, 1.2.1.75 | EBC_RS23025 | -
MNXR3609_i: (S)-Methylmalonate semialdehyde:NAD+ oxidoreductase (CoA-propanoylating) | CoA + NAD(+) + (S)-methylmalonate semialdehyde <-> NADH(2-) + CO(2) + propionyl-CoA(4-) | intracellular | 1.2.1.27 | EBC_RS23025 | -
MNXR15004_i: Propane-1,2-diol:NAD+ oxidoreductase | H(+) + NADH(2-) + (S)-lactaldehyde <-> propane-1,2-diol + NAD(+) | intracellular | 1.1.1.77 | fucO | -
MNXR15324_i: 3-Oxopropanoate:NAD+ oxidoreductase (decarboxylating, CoA-acetylating) | H(+) + NADH(2-) + (R)-methylmalonyl-CoA(5-) <-> CoA + NAD(+) + (S)-methylmalonate semialdehyde | intracellular | 1.2.1.18 | EBC_RS23025 | -
MNXR15038_i: Propane-1,3-diol:NAD+ 1-oxidoreductase | H(+) + NADH(2-) + propanal <-> propan-1-ol + NAD(+) | intracellular | 1.1.1.1, 1.1.1.202 | MetaCyc_GHYX_2296_MONOMER or MetaCyc_GHYX_2463_MONOMER or MetaCyc_GHYX_4607_MONOMER or MetaCyc_GHYX_3058_MONOMER | -
MNXR4501_i: propanoyl-CoA:phosphate propanoyltransferase | CoA + propanoyl phosphate <-> propionyl-CoA(4-) + phosphate | intracellular | 2.3.1.8, 2.3.1.n10 | pta | -
MNXR3938_i: propanoyl-CoA:formate C-propanoyltransferase | formate + propionyl-CoA(4-) <-> CoA + 2-oxobutanoate | intracellular | 2.3.1.54 | pflB | -
MNXR5630_i: Propionyladenylate:CoA propionyltransferase | H(+) + AMP + propionyl-CoA(4-) <-> CoA + propanoyl-AMP(1-) | intracellular | 6.2.1.1, 6.2.1.17 | acs | -
MNXR5887_i: ATP:propanoate adenylyltransferase | H(+) + ATP + propionate <-> diphosphate(3-) + propanoyl-AMP(1-) | intracellular | 2.8.3.1, 6.2.1.1, 6.2.1.17 | acs | -
MNXR3548_i: (2S,3R)-3-Hydroxybutane-1,2,3-tricarboxylate hydro-lyase | (2S,3R)-3-hydroxybutane-1,2,3-tricarboxylate <-> (Z)-but-2-ene-1,2,3-tricarboxylate + H2O | intracellular | 4.2.1.99 | acnB | -
MNXR4375_i: ATP:propanoate phosphotransferase | ATP + propionate <-> propanoyl phosphate + ADP | intracellular | 2.7.2.1, 2.7.2.15 | ackA | -
MNXR4958_i: Succinate:CoA ligase (ADP-forming) | ADP + phosphate + succinyl-CoA(5-) <-> CoA + succinate(2-) + ATP | intracellular | 6.2.1.4, 6.2.1.5 | sucC or sucD | -
MNXR55927_i: Succinate:CoA ligase (GDP-forming) | H(+) + CoA + succinate(2-) + GTP <-> GDP(2-) + phosphate + succinyl-CoA(5-) | intracellular | 6.2.1.4 | sucC or sucD | -

Genes: sucC, sucD, EBC_RS23025, fadB, fadJ, MetaCyc_GHYX_4366_MONOMER, puuE, gabT, EBC_RS17170, MetaCyc_GHYX_3162_MONOMER, MetaCyc_GHYX_2397_MONOMER, MetaCyc_GHYX_2893_MONOMER, mgsA, MetaCyc_GHYX_1601_MONOMER, fucO, accA, accD, accB, accC, pta, pflB, acnB, acs, ackA, MetaCyc_GHYX_2296_MONOMER, MetaCyc_GHYX_2463_MONOMER, MetaCyc_GHYX_4607_MONOMER, MetaCyc_GHYX_3058_MONOMER